Cardiolipin Biosynthesis CL(12:0/14:1(9Z)/16:1(11Z)/20:0) (PW006661)

Organism: Saccharomyces cerevisiae S288C
Source: YMDB

Reactions of these enzymes among the pathway's metabolites:
1. PA(12:0/14:1(9Z)) + Hydrogen Ion + Cytidine triphosphate => Pyrophosphate + CDP-DG(12:0/14:1(9Z)); enzyme: Phosphatidate cytidylyltransferase (CDS1), Phosphatidate cytidylyltransferase, mitochondrial (TAM41)
2. CDP-DG(12:0/14:1(9Z)) + Glycerol 3-phosphate => PGP(16:0/16:0) + Hydrogen Ion + Cytidine monophosphate; enzyme: CDP-diacylglycerol--glycerol-3-phosphate 3-phosphatidyltransferase (PGS1)
3. PGP(16:0/16:0) + water => phosphate + PG(16:0/16:0); enzyme: Phosphatidylglycerophosphatase GEP4, mitochondrial (GEP4)
4. PG(16:0/16:0) + CDP-DG(16:1(11Z)/20:0) => Cytidine monophosphate + Hydrogen Ion + CL(12:0/14:1(9Z)/16:1(11Z)/20:0); enzyme: Cardiolipin synthase (CRD1)
5. CL(12:0/14:1(9Z)/16:1(11Z)/20:0) => 1-MLCL(0:0/16:0/16:0/16:0); enzyme: Cld1p (N1P9W4)
6. 2-MLCL(16:0/16:0/16:0/0:0) => CL(12:0/14:1(9Z)/16:1(11Z)/20:0); enzyme: Taz1p (N1NWI7)

Proteins:
Probable 1-acyl-sn-glycerol-3-phosphate acyltransferase (SLC1, YDL052C, P33333); Glycerol-3-phosphate O-acyltransferase 1 (GPT1, YBL011W, P32784); Glycerol-3-phosphate O-acyltransferase 2 (GPT2, YKR067W, P36148); Lysophospholipid acyltransferase (ALE1, YOR175C, Q08548); CDP-diacylglycerol--glycerol-3-phosphate 3-phosphatidyltransferase (PGS1, YCL004W, P25578); Phosphatidate cytidylyltransferase (CDS1, YBR029C, P38221); Cardiolipin synthase (CRD1, YDL142C, Q07560); Lipase 5 (TGL5, YOR081C, Q12043); Lipase 4 (TGL4, YKR089C, P36165); Phosphatidylglycerophosphatase GEP4, mitochondrial (GEP4, YHR100C, P38812); Taz1p (N1NWI7); Cld1p (N1P9W4); Mitochondrial distribution and morphology protein 35 (MDM35, YKL053C-A, O60200); Mitochondrial distribution and morphology protein 10 (MDM10, YAL010C, P18409); Maintenance of mitochondrial morphology protein 1 (MMM1, YLL006W, P41800); Mitochondrial distribution and morphology protein 34 (MDM34, YGL219C, P53083); Phosphatidate cytidylyltransferase, mitochondrial (TAM41, YGR046W, P53230); Protein UPS1, mitochondrial (UPS1, YLR193C, Q05776); Lysophosphatidic acid:oleoyl-CoA acyltransferase 1 (LOA1, YPR139C, Q06508); Mitochondrial distribution and morphology protein 12 (MDM12, YOL009C, Q92328)

Metabolites:
Coenzyme A; Glycerol 3-phosphate; Pyrophosphate; LPA(16:0/0:0); Cytidine triphosphate; Palmityl-CoA; Dihydroxyacetone phosphate; Cytidine monophosphate; NADPH; NADP; hexadec-2-enoyl-CoA; palmitoyl-CoA; hydron; water; phosphate; PA(16:0/16:1(9Z)); CL(12:0/14:1(9Z)/16:1(11Z)/20:0); 1-MLCL(0:0/16:0/16:0/16:0); 2-MLCL(16:0/16:0/16:0/0:0); CDP-DG(12:0/14:1(9Z)); CDP-DG(16:1(11Z)/20:0); PA(12:0/14:1(9Z)); PGP(16:0/16:0); PG(16:0/16:0); Glycerone phosphate